One subsystem of AGORA2 Streptococcus agalactiae FSL C1 487, a genome-scale metabolic model of Streptococcus agalactiae FSL C1 487, version 2.01: 16 reactions and 12 genes.

1. S-Adenosyl-L-methionine:zymosterol C-methyltransferase
   S-Adenosyl-L-methionine + zymosterol <=> S-Adenosyl-L-homocysteine + Fecosterol + H+  (cytosol)
   Genes: SAG0007_RS116115 or QOR44_RS06450

2. S-Adenosyl-L-methionine: Cycloartenol Methyltransferase
   S-Adenosyl-L-methionine + Cycloartenol <=> 24-Methylenecycloartanol + S-Adenosyl-L-homocysteine + H+  (cytosol)
   Genes: QOR44_RS06450 or SAG0007_RS116115

3. S-Adenosyl-L-methionine:5,7,4-trihydroxyflavone 4-O-methyltransferase
   S-Adenosyl-L-methionine + Apigenin <=> Acacetin + S-Adenosyl-L-homocysteine + H+  (cytosol)
   Genes: QOR44_RS08515 or SAG0007_RS122535

4. hydroxycinnamoyl-CoA:anthocyanidin 3,5-diglucoside 5-O-glucoside-6-O-hydroxycinnamoyltransferase
   Caffeoyl-CoA + Pelargonidin 3,5-di-beta-D-glucoside <=> CoA + H+ + Pelargonidin 3-glucoside 5-caffeoylglucoside  (cytosol)
   Genes: SAG0007_RS114930

5. hydroxycinnamoyl-CoA:anthocyanidin 3,5-diglucoside 5-O-glucoside-6-O-hydroxycinnamoyltransferase
   Caffeoyl-CoA + Delphinidin 3,5-diglucoside <=> CoA + Delphinidin 3-glucoside 5-caffoyl-glucoside + H+  (cytosol)
   Genes: SAG0007_RS114930

6. hydroxycinnamoyl-CoA:anthocyanidin 3,5-diglucoside 5-O-glucoside-6-O-hydroxycinnamoyltransferase
   4-coumaroyl-CoA(4-) + Pelargonidin 3,5-di-beta-D-glucoside <=> Pelargonidin 3-O-beta-D-glucoside 5-O-(6-coumaroyl-beta-D-glucoside) + CoA  (cytosol)
   Genes: SAG0007_RS114930

7. hydroxycinnamoyl-CoA:anthocyanidin 3,5-diglucoside 5-O-glucoside-6-O-hydroxycinnamoyltransferase
   4-coumaroyl-CoA(4-) + Delphinidin 3,5-diglucoside <=> Delphinidin 3-O-beta-D-glucoside 5-O-(6-coumaroyl-beta-D-glucoside) + CoA  (cytosol)
   Genes: SAG0007_RS114930

8. hydroxycinnamoyl-CoA:anthocyanidin 3,5-diglucoside 5-O-glucoside-6-O-hydroxycinnamoyltransferase
   Caffeoyl-CoA + Cyanin <=> Cyanidin 3-glucoside 5-caffeoylglucoside + CoA + H+  (cytosol)
   Genes: SAG0007_RS114930

9. hydroxycinnamoyl-CoA:anthocyanidin 3,5-diglucoside 5-O-glucoside-6-O-hydroxycinnamoyltransferase
   4-coumaroyl-CoA(4-) + Cyanin <=> Cyanidin 3-O-beta-D-glucoside 5-O-(6-coumaroyl-beta-D-glucoside) + CoA  (cytosol)
   Genes: SAG0007_RS114930

10. (R)-mandelate:NAD+ 2-oxidoreductase
   NAD+ + (R)-Mandelate <=> Benzoylformate + H+ + NADH  (cytosol)
   Genes: SAG0007_RS115830 or WP_000542446.1

11. (R)-(+)-Citronellal:NAD+ Oxidoreductase
   H2O + NAD+ + (R)-(+)-Citronellal <=> Citronellate + 2 H+ + NADH  (cytosol)
   Genes: WP_000542446.1 or SAG0007_RS115830

12. (S)-(-)-Citronellal:NAD+ Oxidoreductase
   H2O + NAD+ + (S)-3,7-Dimethyloct-6-enal <=> Citronellate + 2 H+ + NADH  (cytosol)
   Genes: WP_000542446.1 or SAG0007_RS115830

13. thiomorpholine-3-carboxylate:NADP+ 5,6-oxidoreductase
   NADP+ + Thiomorpholine 3-carboxylate <=> 3,4-Dehydrothiomorpholine-3-carboxylate + H+ + NADPH  (cytosol)
   Genes: QOR44_RS05405 or QOR44_RS05410

14. thiomorpholine-3-carboxylate:NAD+ 5,6-oxidoreductase
   NAD+ + Thiomorpholine 3-carboxylate <=> 3,4-Dehydrothiomorpholine-3-carboxylate + H+ + NADH  (cytosol)
   Genes: QOR44_RS05410 or QOR44_RS05405

15. violaxanthin-neoxanthin isomerase (epoxide-opening)
   Violaxanthin <=> Neoxanthin  (cytosol)
   Genes: WP_000675284.1 or WP_000049272.1 or SAG0007_RS114005

16. violaxanthin-neoxanthin isomerase (epoxide-opening)
   9-cis-Neoxanthin <=> 9-cis-Violaxanthin  (cytosol)
   Genes: SAG0007_RS114005 or WP_000675284.1 or WP_000049272.1

Subsystem: Flavonoid, isoflavonoid, and polyphenol metabolism